A KEGG organism pathway
Organism: Burkholderia ubonensis (Prokaryotes > Bacteria > Betaproteobacteria > Burkholderia) (part 1 of 11)
The steps and any description are KEGG's general ones. This genome's genes are matched to them by orthology.

[Reaction sequence 1]
1) Acetyl-[acyl-carrier protein] + Malonyl-[acyl-carrier protein] <=> Acetoacetyl-[acp]. Acetyl-[acyl-carrier protein] + Malonyl-[acyl-carrier protein] <=> Acetoacetyl-[acp] + CO2 + Acyl-carrier protein (R04355, EC 2.3.1.179, 2.3.1.41). Catalysed by 3-oxoacyl-[acyl-carrier-protein] synthase I: BW23_2126, BW23_415, BW23_419; 3-oxoacyl-[acyl-carrier-protein] synthase II: BW23_416, BW23_4610, fabF (BW23_606), BW23_6196, BW23_6197.
2) Acetoacetyl-[acp] <=> (3R)-3-Hydroxybutanoyl-[acyl-carrier protein]. (3R)-3-Hydroxybutanoyl-[acyl-carrier protein] + NADP+ <=> Acetoacetyl-[acp] + NADPH + H+ (R04533, EC 1.1.1.100). Catalysed by 3-oxoacyl-[acyl-carrier protein] reductase: BW23_2134, BW23_2465, BW23_2569, BW23_323, BW23_417, BW23_6061, fabG (BW23_608), BW23_6191.
3) (3R)-3-Hydroxybutanoyl-[acyl-carrier protein] <=> But-2-enoyl-[acyl-carrier protein]. (3R)-3-Hydroxybutanoyl-[acyl-carrier protein] <=> But-2-enoyl-[acyl-carrier protein] + H2O (R04428, EC 4.2.1.59). Catalysed by 3-hydroxyacyl-[acyl-carrier-protein] dehydratase: fabZ (BW23_2989), BW23_6189.
4) But-2-enoyl-[acyl-carrier protein] <=> Butyryl-[acp]. Butyryl-[acp] + NAD+ <=> But-2-enoyl-[acyl-carrier protein] + NADH + H+ (R04429, EC 1.3.1.9). Catalysed by enoyl-[acyl-carrier protein] reductase I: BW23_3282; enoyl-[acyl-carrier protein] reductase / trans-2-enoyl-CoA reductase (NAD+): BW23_3838. Alternatively: Butyryl-[acp] + NADP+ <=> But-2-enoyl-[acyl-carrier protein] + NADPH + H+ (R04430, EC 1.3.1.10). Catalysed by enoyl-[acyl-carrier protein] reductase I: BW23_3282.
5) Butyryl-[acp] + Malonyl-[acyl-carrier protein] <=> 3-Oxohexanoyl-[acp]. Butyryl-[acp] + Malonyl-[acyl-carrier protein] <=> 3-Oxohexanoyl-[acp] + CO2 + Acyl-carrier protein (R04952, EC 2.3.1.179, 2.3.1.41). Catalysed by 3-oxoacyl-[acyl-carrier-protein] synthase I: BW23_2126, BW23_415, BW23_419; 3-oxoacyl-[acyl-carrier-protein] synthase II: BW23_416, BW23_4610, fabF, BW23_6196, BW23_6197.
6) 3-Oxohexanoyl-[acp] <=> (3R)-3-Hydroxyhexanoyl-[acyl-carrier protein]. (3R)-3-Hydroxyhexanoyl-[acyl-carrier protein] + NADP+ <=> 3-Oxohexanoyl-[acp] + NADPH + H+ (R04953, EC 1.1.1.100). Catalysed by 3-oxoacyl-[acyl-carrier protein] reductase: BW23_2134, BW23_2465, BW23_2569, BW23_323, BW23_417, BW23_6061, fabG, BW23_6191.
7) (3R)-3-Hydroxyhexanoyl-[acyl-carrier protein] <=> trans-Hex-2-enoyl-[acp]. (3R)-3-Hydroxyhexanoyl-[acyl-carrier protein] <=> trans-Hex-2-enoyl-[acp] + H2O (R04954, EC 4.2.1.59). Catalysed by 3-hydroxyacyl-[acyl-carrier-protein] dehydratase: fabZ, BW23_6189.
8) trans-Hex-2-enoyl-[acp] <=> Hexanoyl-[acp]. Hexanoyl-[acp] + NAD+ <=> trans-Hex-2-enoyl-[acp] + NADH + H+ (R04955, EC 1.3.1.9). Catalysed by enoyl-[acyl-carrier protein] reductase I: BW23_3282; enoyl-[acyl-carrier protein] reductase / trans-2-enoyl-CoA reductase (NAD+): BW23_3838. Alternatively: Hexanoyl-[acp] + NADP+ <=> trans-Hex-2-enoyl-[acp] + NADPH + H+ (R04956, EC 1.3.1.10). Catalysed by enoyl-[acyl-carrier protein] reductase I: BW23_3282.
9) Hexanoyl-[acp] + Malonyl-[acyl-carrier protein] <=> 3-Oxooctanoyl-[acp]. Hexanoyl-[acp] + Malonyl-[acyl-carrier protein] <=> 3-Oxooctanoyl-[acp] + CO2 + Acyl-carrier protein (R04957, EC 2.3.1.179, 2.3.1.41). Catalysed by 3-oxoacyl-[acyl-carrier-protein] synthase I: BW23_2126, BW23_415, BW23_419; 3-oxoacyl-[acyl-carrier-protein] synthase II: BW23_416, BW23_4610, fabF, BW23_6196, BW23_6197.
10) 3-Oxooctanoyl-[acp] <=> (3R)-3-Hydroxyoctanoyl-[acyl-carrier protein]. (3R)-3-Hydroxyoctanoyl-[acyl-carrier protein] + NADP+ <=> 3-Oxooctanoyl-[acp] + NADPH + H+ (R04536, EC 1.1.1.100). Catalysed by 3-oxoacyl-[acyl-carrier protein] reductase: BW23_2134, BW23_2465, BW23_2569, BW23_323, BW23_417, BW23_6061, fabG, BW23_6191.
11) (3R)-3-Hydroxyoctanoyl-[acyl-carrier protein] <=> trans-Oct-2-enoyl-[acp]. (3R)-3-Hydroxyoctanoyl-[acyl-carrier protein] <=> trans-Oct-2-enoyl-[acp] + H2O (R04537, EC 4.2.1.59). Catalysed by 3-hydroxyacyl-[acyl-carrier-protein] dehydratase: fabZ, BW23_6189.
12) trans-Oct-2-enoyl-[acp] <=> Octanoyl-[acp]. Octanoyl-[acp] + NAD+ <=> trans-Oct-2-enoyl-[acp] + NADH + H+ (R04958, EC 1.3.1.9). Catalysed by enoyl-[acyl-carrier protein] reductase I: BW23_3282; enoyl-[acyl-carrier protein] reductase / trans-2-enoyl-CoA reductase (NAD+): BW23_3838. Alternatively: Octanoyl-[acp] + NADP+ <=> trans-Oct-2-enoyl-[acp] + NADPH + H+ (R04959, EC 1.3.1.10). Catalysed by enoyl-[acyl-carrier protein] reductase I: BW23_3282.
13) Octanoyl-[acp] + Malonyl-[acyl-carrier protein] <=> 3-Oxodecanoyl-[acp]. Octanoyl-[acp] + Malonyl-[acyl-carrier protein] <=> 3-Oxodecanoyl-[acp] + CO2 + Acyl-carrier protein (R04960, EC 2.3.1.179, 2.3.1.41). Catalysed by 3-oxoacyl-[acyl-carrier-protein] synthase I: BW23_2126, BW23_415, BW23_419; 3-oxoacyl-[acyl-carrier-protein] synthase II: BW23_416, BW23_4610, fabF, BW23_6196, BW23_6197.
14) 3-Oxodecanoyl-[acp] <=> (3R)-3-Hydroxydecanoyl-[acyl-carrier protein]. (3R)-3-Hydroxydecanoyl-[acyl-carrier protein] + NADP+ <=> 3-Oxodecanoyl-[acp] + NADPH (R04534, EC 1.1.1.100). Catalysed by 3-oxoacyl-[acyl-carrier protein] reductase: BW23_2134, BW23_2465, BW23_2569, BW23_323, BW23_417, BW23_6061, fabG, BW23_6191.
15) (3R)-3-Hydroxydecanoyl-[acyl-carrier protein] <=> trans-Dec-2-enoyl-[acp]. (3R)-3-Hydroxydecanoyl-[acyl-carrier protein] <=> trans-Dec-2-enoyl-[acp] + H2O (R04535, EC 4.2.1.59). Catalysed by 3-hydroxyacyl-[acyl-carrier-protein] dehydratase: fabZ, BW23_6189.
16) trans-Dec-2-enoyl-[acp] <=> Decanoyl-[acp]. Decanoyl-[acp] + NAD+ <=> trans-Dec-2-enoyl-[acp] + NADH + H+ (R04961, EC 1.3.1.9). Catalysed by enoyl-[acyl-carrier protein] reductase I: BW23_3282; enoyl-[acyl-carrier protein] reductase / trans-2-enoyl-CoA reductase (NAD+): BW23_3838. Alternatively: Decanoyl-[acp] + NADP+ <=> trans-Dec-2-enoyl-[acp] + NADPH + H+ (R04962, EC 1.3.1.10). Catalysed by enoyl-[acyl-carrier protein] reductase I: BW23_3282.
17) Decanoyl-[acp] + Malonyl-[acyl-carrier protein] <=> 3-Oxododecanoyl-[acp]. Decanoyl-[acp] + Malonyl-[acyl-carrier protein] <=> 3-Oxododecanoyl-[acp] + CO2 + Acyl-carrier protein (R04963, EC 2.3.1.179, 2.3.1.41). Catalysed by 3-oxoacyl-[acyl-carrier-protein] synthase I: BW23_2126, BW23_415, BW23_419; 3-oxoacyl-[acyl-carrier-protein] synthase II: BW23_416, BW23_4610, fabF, BW23_6196, BW23_6197.
18) 3-Oxododecanoyl-[acp] <=> (3R)-3-Hydroxydodecanoyl-[acyl-carrier protein]. (3R)-3-Hydroxydodecanoyl-[acyl-carrier protein] + NADP+ <=> 3-Oxododecanoyl-[acp] + NADPH + H+ (R04964, EC 1.1.1.100). Catalysed by 3-oxoacyl-[acyl-carrier protein] reductase: BW23_2134, BW23_2465, BW23_2569, BW23_323, BW23_417, BW23_6061, fabG, BW23_6191.
19) (3R)-3-Hydroxydodecanoyl-[acyl-carrier protein] <=> trans-Dodec-2-enoyl-[acp]. (3R)-3-Hydroxydodecanoyl-[acyl-carrier protein] <=> trans-Dodec-2-enoyl-[acp] + H2O (R04965, EC 4.2.1.59). Catalysed by 3-hydroxyacyl-[acyl-carrier-protein] dehydratase: fabZ, BW23_6189.
20) trans-Dodec-2-enoyl-[acp] <=> Dodecanoyl-[acyl-carrier protein]. Dodecanoyl-[acyl-carrier protein] + NAD+ <=> trans-Dodec-2-enoyl-[acp] + NADH + H+ (R04724, EC 1.3.1.9). Catalysed by enoyl-[acyl-carrier protein] reductase I: BW23_3282; enoyl-[acyl-carrier protein] reductase / trans-2-enoyl-CoA reductase (NAD+): BW23_3838. Alternatively: Dodecanoyl-[acyl-carrier protein] + NADP+ <=> trans-Dodec-2-enoyl-[acp] + NADPH + H+ (R04725, EC 1.3.1.10). Catalysed by enoyl-[acyl-carrier protein] reductase I: BW23_3282.
21) Dodecanoyl-[acyl-carrier protein] + Malonyl-[acyl-carrier protein] <=> 3-Oxotetradecanoyl-[acp]. Dodecanoyl-[acyl-carrier protein] + Malonyl-[acyl-carrier protein] <=> 3-Oxotetradecanoyl-[acp] + CO2 + Acyl-carrier protein (R04726, EC 2.3.1.179, 2.3.1.41). Catalysed by 3-oxoacyl-[acyl-carrier-protein] synthase I: BW23_2126, BW23_415, BW23_419; 3-oxoacyl-[acyl-carrier-protein] synthase II: BW23_416, BW23_4610, fabF, BW23_6196, BW23_6197.
22) 3-Oxotetradecanoyl-[acp] <=> (3R)-3-Hydroxytetradecanoyl-[acyl-carrier protein]. (3R)-3-Hydroxytetradecanoyl-[acyl-carrier protein] + NADP+ <=> 3-Oxotetradecanoyl-[acp] + NADPH + H+ (R04566, EC 1.1.1.100). Catalysed by 3-oxoacyl-[acyl-carrier protein] reductase: BW23_2134, BW23_2465, BW23_2569, BW23_323, BW23_417, BW23_6061, fabG, BW23_6191.
23) (3R)-3-Hydroxytetradecanoyl-[acyl-carrier protein] <=> trans-Tetradec-2-enoyl-[acp]. (3R)-3-Hydroxytetradecanoyl-[acyl-carrier protein] <=> trans-Tetradec-2-enoyl-[acp] + H2O (R04568, EC 4.2.1.59). Catalysed by 3-hydroxyacyl-[acyl-carrier-protein] dehydratase: fabZ, BW23_6189.
24) trans-Tetradec-2-enoyl-[acp] <=> Tetradecanoyl-[acp]. Tetradecanoyl-[acp] + NAD+ <=> trans-Tetradec-2-enoyl-[acp] + NADH + H+ (R04966, EC 1.3.1.9). Catalysed by enoyl-[acyl-carrier protein] reductase I: BW23_3282; enoyl-[acyl-carrier protein] reductase / trans-2-enoyl-CoA reductase (NAD+): BW23_3838. Alternatively: Tetradecanoyl-[acp] + NADP+ <=> trans-Tetradec-2-enoyl-[acp] + NADPH + H+ (R04967, EC 1.3.1.10). Catalysed by enoyl-[acyl-carrier protein] reductase I: BW23_3282.
25) Tetradecanoyl-[acp] + Malonyl-[acyl-carrier protein] <=> 3-Oxohexadecanoyl-[acp]. Tetradecanoyl-[acp] + Malonyl-[acyl-carrier protein] <=> 3-Oxohexadecanoyl-[acp] + CO2 + Acyl-carrier protein (R04968, EC 2.3.1.179, 2.3.1.41). Catalysed by 3-oxoacyl-[acyl-carrier-protein] synthase I: BW23_2126, BW23_415, BW23_419; 3-oxoacyl-[acyl-carrier-protein] synthase II: BW23_416, BW23_4610, fabF, BW23_6196, BW23_6197.
26) 3-Oxohexadecanoyl-[acp] <=> (3R)-3-Hydroxypalmitoyl-[acyl-carrier protein]. (3R)-3-Hydroxypalmitoyl-[acyl-carrier protein] + NADP+ <=> 3-Oxohexadecanoyl-[acp] + NADPH + H+ (R04543, EC 1.1.1.100). Catalysed by 3-oxoacyl-[acyl-carrier protein] reductase: BW23_2134, BW23_2465, BW23_2569, BW23_323, BW23_417, BW23_6061, fabG, BW23_6191.
27) (3R)-3-Hydroxypalmitoyl-[acyl-carrier protein] <=> trans-Hexadec-2-enoyl-[acp]. (3R)-3-Hydroxypalmitoyl-[acyl-carrier protein] <=> trans-Hexadec-2-enoyl-[acp] + H2O (R04544, EC 4.2.1.59). Catalysed by 3-hydroxyacyl-[acyl-carrier-protein] dehydratase: fabZ, BW23_6189.
28) trans-Hexadec-2-enoyl-[acp] <=> Hexadecanoyl-[acp]. Hexadecanoyl-[acp] + NAD+ <=> trans-Hexadec-2-enoyl-[acp] + NADH + H+ (R04969, EC 1.3.1.9). Catalysed by enoyl-[acyl-carrier protein] reductase I: BW23_3282; enoyl-[acyl-carrier protein] reductase / trans-2-enoyl-CoA reductase (NAD+): BW23_3838. Alternatively: Hexadecanoyl-[acp] + NADP+ <=> trans-Hexadec-2-enoyl-[acp] + NADPH + H+ (R04970, EC 1.3.1.10). Catalysed by enoyl-[acyl-carrier protein] reductase I: BW23_3282.

[Reaction sequence 2]
1) Palmitoyl-CoA <=> trans-Hexadec-2-enoyl-CoA. Palmitoyl-CoA + FAD <=> trans-Hexadec-2-enoyl-CoA + FADH2 (R01279, EC 1.3.8.7). Catalysed by acyl-CoA dehydrogenase: BW23_6097, BW23_6192, BW23_6274.
2) trans-Hexadec-2-enoyl-CoA <=> (S)-3-Hydroxyhexadecanoyl-CoA. (S)-3-Hydroxyhexadecanoyl-CoA <=> trans-Hexadec-2-enoyl-CoA + H2O (R04738, EC 4.2.1.17). Catalysed by enoyl-CoA hydratase: BW23_1205.
3) (S)-3-Hydroxyhexadecanoyl-CoA <=> 3-Oxopalmitoyl-CoA. (S)-3-Hydroxyhexadecanoyl-CoA + NAD+ <=> 3-Oxopalmitoyl-CoA + NADH + H+ (R04737, EC 1.1.1.35). Catalysed by 3-hydroxyacyl-CoA dehydrogenase: BW23_2004, BW23_2174, BW23_3085.
4) 3-Oxopalmitoyl-CoA <=> Tetradecanoyl-CoA + Acetyl-CoA. Tetradecanoyl-CoA + Acetyl-CoA <=> CoA + 3-Oxopalmitoyl-CoA (R03991, EC 2.3.1.16). Catalysed by acetyl-CoA acyltransferase: BW23_3087, BW23_2175.
5) Tetradecanoyl-CoA <=> trans-Tetradec-2-enoyl-CoA. Tetradecanoyl-CoA + FAD <=> trans-Tetradec-2-enoyl-CoA + FADH2 (R03990, EC 1.3.8.7). Catalysed by acyl-CoA dehydrogenase: BW23_6097, BW23_6192, BW23_6274.
6) trans-Tetradec-2-enoyl-CoA <=> (S)-3-Hydroxytetradecanoyl-CoA. (S)-3-Hydroxytetradecanoyl-CoA <=> trans-Tetradec-2-enoyl-CoA + H2O (R04740, EC 4.2.1.17). Catalysed by enoyl-CoA hydratase: BW23_1205.
7) (S)-3-Hydroxytetradecanoyl-CoA <=> 3-Oxotetradecanoyl-CoA. (S)-3-Hydroxytetradecanoyl-CoA + NAD+ <=> 3-Oxotetradecanoyl-CoA + NADH (R04739, EC 1.1.1.35). Catalysed by 3-hydroxyacyl-CoA dehydrogenase: BW23_2004, BW23_2174, BW23_3085.
8) 3-Oxotetradecanoyl-CoA <=> Lauroyl-CoA + Acetyl-CoA. Lauroyl-CoA + Acetyl-CoA <=> CoA + 3-Oxotetradecanoyl-CoA (R03858, EC 2.3.1.16). Catalysed by acetyl-CoA acyltransferase: BW23_3087, BW23_2175.
9) Lauroyl-CoA <=> 2-trans-Dodecenoyl-CoA. Lauroyl-CoA + FAD <=> 2-trans-Dodecenoyl-CoA + FADH2 (R03857, EC 1.3.8.7). Catalysed by acyl-CoA dehydrogenase: BW23_6097, BW23_6192, BW23_6274.
10) 2-trans-Dodecenoyl-CoA <=> (S)-3-Hydroxydodecanoyl-CoA. (S)-3-Hydroxydodecanoyl-CoA <=> 2-trans-Dodecenoyl-CoA + H2O (R04170, EC 4.2.1.17). Catalysed by enoyl-CoA hydratase: BW23_1205.
11) (S)-3-Hydroxydodecanoyl-CoA <=> 3-Oxododecanoyl-CoA. (S)-3-Hydroxydodecanoyl-CoA + NAD+ <=> 3-Oxododecanoyl-CoA + NADH + H+ (R04741, EC 1.1.1.35). Catalysed by 3-hydroxyacyl-CoA dehydrogenase: BW23_2004, BW23_2174, BW23_3085.
12) 3-Oxododecanoyl-CoA <=> Decanoyl-CoA + Acetyl-CoA. Decanoyl-CoA + Acetyl-CoA <=> CoA + 3-Oxododecanoyl-CoA (R04742, EC 2.3.1.16). Catalysed by acetyl-CoA acyltransferase: BW23_3087, BW23_2175.
13) Decanoyl-CoA <=> trans-Dec-2-enoyl-CoA. Decanoyl-CoA + FAD <=> trans-Dec-2-enoyl-CoA + FADH2 (R04754, EC 1.3.8.7). Catalysed by acyl-CoA dehydrogenase: BW23_6097, BW23_6192, BW23_6274.
14) trans-Dec-2-enoyl-CoA <=> (S)-Hydroxydecanoyl-CoA. (S)-Hydroxydecanoyl-CoA <=> trans-Dec-2-enoyl-CoA + H2O (R04744, EC 4.2.1.17). Catalysed by enoyl-CoA hydratase: BW23_1205.
15) (S)-Hydroxydecanoyl-CoA <=> 3-Oxodecanoyl-CoA. (S)-Hydroxydecanoyl-CoA + NAD+ <=> 3-Oxodecanoyl-CoA + NADH + H+ (R04743, EC 1.1.1.35). Catalysed by 3-hydroxyacyl-CoA dehydrogenase: BW23_2004, BW23_2174, BW23_3085.
16) 3-Oxodecanoyl-CoA <=> Octanoyl-CoA + Acetyl-CoA. Octanoyl-CoA + Acetyl-CoA <=> CoA + 3-Oxodecanoyl-CoA (R03778, EC 2.3.1.16). Catalysed by acetyl-CoA acyltransferase: BW23_3087, BW23_2175.
17) Octanoyl-CoA <=> trans-Oct-2-enoyl-CoA. Octanoyl-CoA + FAD <=> trans-Oct-2-enoyl-CoA + FADH2 (R03777, EC 1.3.8.7). Catalysed by acyl-CoA dehydrogenase: BW23_6097, BW23_6192, BW23_6274.
18) trans-Oct-2-enoyl-CoA <=> (S)-3-Hydroxyoctanoyl-CoA. (S)-3-Hydroxyoctanoyl-CoA <=> trans-Oct-2-enoyl-CoA + H2O (R04746, EC 4.2.1.17). Catalysed by enoyl-CoA hydratase: BW23_1205.
19) (S)-3-Hydroxyoctanoyl-CoA <=> 3-Oxooctanoyl-CoA. (S)-3-Hydroxyoctanoyl-CoA + NAD+ <=> 3-Oxooctanoyl-CoA + NADH + H+ (R04745, EC 1.1.1.35). Catalysed by 3-hydroxyacyl-CoA dehydrogenase: BW23_2004, BW23_2174, BW23_3085.
20) 3-Oxooctanoyl-CoA <=> Hexanoyl-CoA + Acetyl-CoA. Hexanoyl-CoA + Acetyl-CoA <=> CoA + 3-Oxooctanoyl-CoA (R04747, EC 2.3.1.16). Catalysed by acetyl-CoA acyltransferase: BW23_3087, BW23_2175.
21) Hexanoyl-CoA <=> trans-Hex-2-enoyl-CoA. Hexanoyl-CoA + FAD <=> trans-Hex-2-enoyl-CoA + FADH2 (R04751, EC 1.3.8.7). Catalysed by acyl-CoA dehydrogenase: BW23_6097, BW23_6192, BW23_6274.
22) trans-Hex-2-enoyl-CoA <=> (S)-Hydroxyhexanoyl-CoA. (S)-Hydroxyhexanoyl-CoA <=> trans-Hex-2-enoyl-CoA + H2O (R04749, EC 4.2.1.17). Catalysed by enoyl-CoA hydratase: BW23_1205.
23) (S)-Hydroxyhexanoyl-CoA <=> 3-Oxohexanoyl-CoA. (S)-Hydroxyhexanoyl-CoA + NAD+ <=> 3-Oxohexanoyl-CoA + NADH + H+ (R04748, EC 1.1.1.35). Catalysed by 3-hydroxyacyl-CoA dehydrogenase: BW23_2004, BW23_2174, BW23_3085.
24) 3-Oxohexanoyl-CoA <=> Butanoyl-CoA + Acetyl-CoA. Acetyl-CoA + Butanoyl-CoA <=> CoA + 3-Oxohexanoyl-CoA (R01177, EC 2.3.1.16, 2.3.1.9). Catalysed by acetyl-CoA C-acetyltransferase: BW23_1953, BW23_2120, BW23_3087, BW23_3195, BW23_3204, BW23_6235, BW23_6256; acetyl-CoA acyltransferase: BW23_3087, BW23_2175.
25) Butanoyl-CoA <=> Crotonoyl-CoA. Butanoyl-CoA + FAD <=> FADH2 + Crotonoyl-CoA (R01175, EC 1.3.8.7). Catalysed by acyl-CoA dehydrogenase: BW23_6097, BW23_6192, BW23_6274.
26) Crotonoyl-CoA <=> (S)-3-Hydroxybutanoyl-CoA. (S)-3-Hydroxybutanoyl-CoA <=> Crotonoyl-CoA + H2O (R03026, EC 4.2.1.17). Catalysed by enoyl-CoA hydratase: BW23_1205.
27) (S)-3-Hydroxybutanoyl-CoA <=> Acetoacetyl-CoA. (S)-3-Hydroxybutanoyl-CoA + NAD+ <=> Acetoacetyl-CoA + NADH + H+ (R01975, EC 1.1.1.35). Catalysed by 3-hydroxyacyl-CoA dehydrogenase: BW23_2004, BW23_2174, BW23_3085.
28) Acetoacetyl-CoA <=> Acetyl-CoA. 2 Acetyl-CoA <=> CoA + Acetoacetyl-CoA (R00238, EC 2.3.1.16, 2.3.1.9). Catalysed by acetyl-CoA C-acetyltransferase: BW23_1953, BW23_2120, BW23_3087, BW23_3195, BW23_3204, BW23_6235, BW23_6256; acetyl-CoA acyltransferase: BW23_3087, BW23_2175.

[Reaction sequence 3]
1) Acetyl-CoA + Oxaloacetate <=> Citrate. Citrate + CoA <=> Acetyl-CoA + H2O + Oxaloacetate (R00351, EC 2.3.3.1, 2.3.3.5). Catalysed by citrate synthase: BW23_2352, gltA (BW23_4695); 2-methylcitrate synthase: BW23_3901.
2) Citrate <=> Isocitrate. Citrate <=> cis-Aconitate + H2O (R01325, EC 4.2.1.3). Catalysed by aconitate hydratase 2 / 2-methylisocitrate dehydratase: acnB (BW23_4277); aconitate hydratase A / 2-methylisocitrate dehydratase: acnA (BW23_4684). Then: Isocitrate <=> cis-Aconitate + H2O (R01900, EC 4.2.1.3). Catalysed by aconitate hydratase 2 / 2-methylisocitrate dehydratase: acnB; aconitate hydratase A / 2-methylisocitrate dehydratase: acnA. Alternatively: Citrate <=> Isocitrate (R01324, EC 4.2.1.3). Catalysed by aconitate hydratase 2 / 2-methylisocitrate dehydratase: acnB; aconitate hydratase A / 2-methylisocitrate dehydratase: acnA.
3) Isocitrate <=> 2-Oxoglutarate. Isocitrate + NADP+ <=> Oxalosuccinate + NADPH + H+ (R01899, EC 1.1.1.42). Catalysed by isocitrate dehydrogenase: icd (BW23_2362), BW23_2363. Then: Oxalosuccinate <=> 2-Oxoglutarate + CO2 (R00268, EC 1.1.1.42). Catalysed by isocitrate dehydrogenase: icd, BW23_2363. Alternatively: Isocitrate + NADP+ <=> 2-Oxoglutarate + CO2 + NADPH + H+ (R00267, EC 1.1.1.42). Catalysed by isocitrate dehydrogenase: icd, BW23_2363.
4) 2-Oxoglutarate + Enzyme N6-(lipoyl)lysine => [Dihydrolipoyllysine-residue succinyltransferase] S-succinyldihydrolipoyllysine. 2-Oxoglutarate + Thiamin diphosphate <=> 3-Carboxy-1-hydroxypropyl-ThPP + CO2 (R00621, EC 1.2.4.2). Catalysed by 2-oxoglutarate dehydrogenase E1 component: sucA (BW23_239). Then: 3-Carboxy-1-hydroxypropyl-ThPP + Enzyme N6-(lipoyl)lysine <=> [Dihydrolipoyllysine-residue succinyltransferase] S-succinyldihydrolipoyllysine + Thiamin diphosphate (R03316, EC 1.2.4.2). Catalysed by 2-oxoglutarate dehydrogenase E1 component: sucA. Alternatively: 2-Oxoglutarate + Enzyme N6-(lipoyl)lysine <=> [Dihydrolipoyllysine-residue succinyltransferase] S-succinyldihydrolipoyllysine + CO2 (R01700, EC 1.2.4.2). Catalysed by 2-oxoglutarate dehydrogenase E1 component: sucA.
5) [Dihydrolipoyllysine-residue succinyltransferase] S-succinyldihydrolipoyllysine => Succinyl-CoA + Enzyme N6-(dihydrolipoyl)lysine. Succinyl-CoA + Enzyme N6-(dihydrolipoyl)lysine <=> CoA + [Dihydrolipoyllysine-residue succinyltransferase] S-succinyldihydrolipoyllysine (R02570, EC 2.3.1.61). Catalysed by 2-oxoglutarate dehydrogenase E2 component (dihydrolipoamide succinyltransferase): sucB (BW23_238).
6) Enzyme N6-(dihydrolipoyl)lysine <=> Enzyme N6-(lipoyl)lysine. Enzyme N6-(dihydrolipoyl)lysine + NAD+ <=> Enzyme N6-(lipoyl)lysine + NADH + H+ (R07618, EC 1.8.1.4). Catalysed by dihydrolipoyl dehydrogenase: lpdA (BW23_237), lpdA (BW23_2781), lpdA (BW23_5911).
7) Succinyl-CoA <=> Succinate. ATP + Succinate + CoA <=> ADP + Orthophosphate + Succinyl-CoA (R00405, EC 6.2.1.5). Catalysed by succinyl-CoA synthetase alpha subunit: sucD (BW23_2249); succinyl-CoA synthetase beta subunit: sucC (BW23_2248). Alternatively: Succinyl-CoA + Acetate <=> Acetyl-CoA + Succinate (R10343, EC 2.8.3.18). Catalysed by succinyl-CoA:acetate CoA-transferase: BW23_4924.
8) Succinate <=> Fumarate. Quinone + Succinate <=> Hydroquinone + Fumarate (R02164, EC 1.3.5.1). Catalysed by succinate dehydrogenase flavoprotein subunit: sdhA (BW23_4692); succinate dehydrogenase iron-sulfur subunit: BW23_4693; succinate dehydrogenase cytochrome b subunit: sdhC (BW23_4690); succinate dehydrogenase membrane anchor subunit: sdhD (BW23_4691).
9) Fumarate <=> (S)-Malate. (S)-Malate <=> Fumarate + H2O (R01082, EC 4.2.1.2). Catalysed by fumarate hydratase, class I: BW23_2672; fumarate hydratase, class II: fumC (BW23_642).
10) (S)-Malate <=> Oxaloacetate. (S)-Malate + NAD+ <=> Oxaloacetate + NADH + H+ (R00342, EC 1.1.1.37). Catalysed by malate dehydrogenase: mdh (BW23_4688). Alternatively: (S)-Malate + Quinone <=> Oxaloacetate + Hydroquinone (R00361, EC 1.1.5.4). Catalysed by malate dehydrogenase (quinone): mqo (BW23_4163).

[Reaction sequence 4 (genes listed for only part of it)]
1) GTP <=> Formamidopyrimidine nucleoside triphosphate. GTP + H2O <=> Formamidopyrimidine nucleoside triphosphate (R00428, EC 3.5.4.16). Catalysed by GTP cyclohydrolase IA: folE (BW23_4077); GTP cyclohydrolase IB: folE2 (BW23_4647).
2) Formamidopyrimidine nucleoside triphosphate <=> 2,5-Diaminopyrimidine nucleoside triphosphate. Formamidopyrimidine nucleoside triphosphate + H2O <=> 2,5-Diaminopyrimidine nucleoside triphosphate + Formate (R05046, EC 3.5.4.16). Catalysed by GTP cyclohydrolase IA: folE; GTP cyclohydrolase IB: folE2.
3) 2,5-Diaminopyrimidine nucleoside triphosphate <=> 2,5-Diamino-6-(5'-triphosphoryl-3',4'-trihydroxy-2'-oxopentyl)-amino-4-oxopyrimidine (R05048, EC 3.5.4.16). Catalysed by GTP cyclohydrolase IA: folE; GTP cyclohydrolase IB: folE2.
4) 2,5-Diamino-6-(5'-triphosphoryl-3',4'-trihydroxy-2'-oxopentyl)-amino-4-oxopyrimidine <=> 7,8-Dihydroneopterin 3'-triphosphate. 7,8-Dihydroneopterin 3'-triphosphate + H2O <=> 2,5-Diamino-6-(5'-triphosphoryl-3',4'-trihydroxy-2'-oxopentyl)-amino-4-oxopyrimidine (R04639, EC 3.5.4.16). Catalysed by GTP cyclohydrolase IA: folE; GTP cyclohydrolase IB: folE2.
5) 7,8-Dihydroneopterin 3'-triphosphate <=> Dihydroneopterin phosphate. 7,8-Dihydroneopterin 3'-triphosphate + H2O <=> Dihydroneopterin phosphate + Diphosphate (R04638, EC 3.6.1.67). Catalysed by dihydroneopterin triphosphate diphosphatase: BW23_2170.
6) Dihydroneopterin phosphate <=> 7,8-Dihydroneopterin. Reaction R04621. No gene is listed for this step.
* Alternative to steps 5-6: 7,8-Dihydroneopterin 3'-triphosphate <=> 7,8-Dihydroneopterin. 7,8-Dihydroneopterin 3'-triphosphate + 3 H2O <=> 7,8-Dihydroneopterin + 3 Orthophosphate (R04620, EC 3.1.3.1). Catalysed by alkaline phosphatase D: BW23_4408.
7) 7,8-Dihydroneopterin <=> 6-(Hydroxymethyl)-7,8-dihydropterin. 7,8-Dihydroneopterin <=> Glycolaldehyde + 6-(Hydroxymethyl)-7,8-dihydropterin (R03504, EC 4.1.2.25). Catalysed by 7,8-dihydroneopterin aldolase/epimerase/oxygenase: BW23_1904, BW23_3593.
8) 6-(Hydroxymethyl)-7,8-dihydropterin <=> 6-Hydroxymethyl-7,8-dihydropterin diphosphate. ATP + 6-(Hydroxymethyl)-7,8-dihydropterin <=> AMP + 6-Hydroxymethyl-7,8-dihydropterin diphosphate (R03503, EC 2.7.6.3). Catalysed by 2-amino-4-hydroxy-6-hydroxymethyldihydropteridine diphosphokinase: folK (BW23_982).
9) From the product of step 7: 6-(Hydroxymethyl)-7,8-dihydropterin <=> Dihydropteroate. 6-(Hydroxymethyl)-7,8-dihydropterin + 4-Aminobenzoate <=> Dihydropteroate + H2O (R03066, EC 2.5.1.15). Catalysed by dihydropteroate synthase: folP (BW23_442).
10) From the product of step 8: 6-Hydroxymethyl-7,8-dihydropterin diphosphate <=> Dihydropteroate. 6-Hydroxymethyl-7,8-dihydropterin diphosphate + 4-Aminobenzoate <=> Diphosphate + Dihydropteroate (R03067, EC 2.5.1.15). Catalysed by dihydropteroate synthase: folP.
11) Dihydropteroate <=> Dihydrofolate. ATP + Dihydropteroate + L-Glutamate <=> ADP + Orthophosphate + Dihydrofolate (R02237, EC 6.3.2.12, 6.3.2.17). Catalysed by dihydrofolate synthase / folylpolyglutamate synthase: folC (BW23_4724).
12) Dihydrofolate <=> Tetrahydrofolate. Tetrahydrofolate + NAD+ <=> Dihydrofolate + NADH + H+ (R00936, EC 1.5.1.3). Catalysed by dihydrofolate reductase: BW23_651. Alternatively: Tetrahydrofolate + NADP+ <=> Dihydrofolate + NADPH + H+ (R00939, EC 1.5.1.3). Catalysed by dihydrofolate reductase: BW23_651.

[Reaction sequence 5]
1) 5-Phospho-alpha-D-ribose 1-diphosphate + L-Glutamine <=> 5-Phosphoribosylamine. 5-Phosphoribosylamine + Diphosphate + L-Glutamate <=> L-Glutamine + 5-Phospho-alpha-D-ribose 1-diphosphate + H2O (R01072, EC 2.4.2.14). Catalysed by amidophosphoribosyltransferase: purF (BW23_4727).
2) 5-Phosphoribosylamine <=> 5'-Phosphoribosylglycinamide. ATP + 5-Phosphoribosylamine + Glycine <=> ADP + Orthophosphate + 5'-Phosphoribosylglycinamide (R04144, EC 6.3.4.13). Catalysed by phosphoribosylamine---glycine ligase: purD (BW23_2566).
3) 5'-Phosphoribosylglycinamide <=> 5'-Phosphoribosyl-N-formylglycinamide. 10-Formyltetrahydrofolate + 5'-Phosphoribosylglycinamide <=> Tetrahydrofolate + 5'-Phosphoribosyl-N-formylglycinamide (R04325, EC 2.1.2.2). Catalysed by phosphoribosylglycinamide formyltransferase 1: purN (BW23_2376). Alternatively: Formate + ATP + 5'-Phosphoribosylglycinamide <=> ADP + Orthophosphate + 5'-Phosphoribosyl-N-formylglycinamide (R06974, EC 6.3.1.21). Catalysed by phosphoribosylglycinamide formyltransferase 2: purT (BW23_2543).
4) 5'-Phosphoribosyl-N-formylglycinamide <=> 2-(Formamido)-N1-(5'-phosphoribosyl)acetamidine. ATP + 5'-Phosphoribosyl-N-formylglycinamide + L-Glutamine + H2O <=> ADP + Orthophosphate + 2-(Formamido)-N1-(5'-phosphoribosyl)acetamidine + L-Glutamate (R04463, EC 6.3.5.3). Catalysed by phosphoribosylformylglycinamidine synthase: purL (BW23_3077).
5) 2-(Formamido)-N1-(5'-phosphoribosyl)acetamidine <=> Aminoimidazole ribotide. ATP + 2-(Formamido)-N1-(5'-phosphoribosyl)acetamidine <=> ADP + Orthophosphate + Aminoimidazole ribotide (R04208, EC 6.3.3.1). Catalysed by phosphoribosylformylglycinamidine cyclo-ligase: purM (BW23_978).
6) Aminoimidazole ribotide <=> 5-Carboxyamino-1-(5-phospho-D-ribosyl)imidazole. ATP + Aminoimidazole ribotide + HCO3- <=> ADP + Orthophosphate + 5-Carboxyamino-1-(5-phospho-D-ribosyl)imidazole (R07404, EC 6.3.4.18). Catalysed by 5-(carboxyamino)imidazole ribonucleotide synthase: purK (BW23_2271).
7) 5-Carboxyamino-1-(5-phospho-D-ribosyl)imidazole <=> 1-(5-Phospho-D-ribosyl)-5-amino-4-imidazolecarboxylate (R07405, EC 5.4.99.18). Catalysed by 5-(carboxyamino)imidazole ribonucleotide mutase: purE (BW23_2270).
8) 1-(5-Phospho-D-ribosyl)-5-amino-4-imidazolecarboxylate <=> 1-(5'-Phosphoribosyl)-5-amino-4-(N-succinocarboxamide)-imidazole. ATP + 1-(5-Phospho-D-ribosyl)-5-amino-4-imidazolecarboxylate + L-Aspartate <=> ADP + Orthophosphate + 1-(5'-Phosphoribosyl)-5-amino-4-(N-succinocarboxamide)-imidazole (R04591, EC 6.3.2.6). Catalysed by phosphoribosylaminoimidazole-succinocarboxamide synthase: purC (BW23_2269).
9) 1-(5'-Phosphoribosyl)-5-amino-4-(N-succinocarboxamide)-imidazole <=> 1-(5'-Phosphoribosyl)-5-amino-4-imidazolecarboxamide. 1-(5'-Phosphoribosyl)-5-amino-4-(N-succinocarboxamide)-imidazole <=> Fumarate + 1-(5'-Phosphoribosyl)-5-amino-4-imidazolecarboxamide (R04559, EC 4.3.2.2). Catalysed by adenylosuccinate lyase: purB (BW23_1069).
10) 1-(5'-Phosphoribosyl)-5-amino-4-imidazolecarboxamide <=> 1-(5'-Phosphoribosyl)-5-formamido-4-imidazolecarboxamide. 10-Formyltetrahydrofolate + 1-(5'-Phosphoribosyl)-5-amino-4-imidazolecarboxamide <=> Tetrahydrofolate + 1-(5'-Phosphoribosyl)-5-formamido-4-imidazolecarboxamide (R04560, EC 2.1.2.3). Catalysed by phosphoribosylaminoimidazolecarboxamide formyltransferase / IMP cyclohydrolase: purH (BW23_1045).
11) 1-(5'-Phosphoribosyl)-5-formamido-4-imidazolecarboxamide <=> IMP. IMP + H2O <=> 1-(5'-Phosphoribosyl)-5-formamido-4-imidazolecarboxamide (R01127, EC 3.5.4.10). Catalysed by phosphoribosylaminoimidazolecarboxamide formyltransferase / IMP cyclohydrolase: purH.

[Reaction sequence 6]
1) beta-D-Glucose 6-phosphate <=> D-Glucono-1,5-lactone 6-phosphate. beta-D-Glucose 6-phosphate + NADP+ <=> D-Glucono-1,5-lactone 6-phosphate + NADPH + H+ (R02736, EC 1.1.1.363, 1.1.1.49). Catalysed by glucose-6-phosphate 1-dehydrogenase: zwf (BW23_207), zwf (BW23_6066), zwf (BW23_779). Alternatively: beta-D-Glucose 6-phosphate + NAD+ <=> D-Glucono-1,5-lactone 6-phosphate + NADH + H+ (R10907, EC 1.1.1.363). Catalysed by glucose-6-phosphate 1-dehydrogenase: zwf.
2) D-Glucono-1,5-lactone 6-phosphate <=> 6-Phospho-D-gluconate. D-Glucono-1,5-lactone 6-phosphate + H2O <=> 6-Phospho-D-gluconate (R02035, EC 3.1.1.31). Catalysed by 6-phosphogluconolactonase: BW23_780; 6-phosphogluconolactonase: BW23_2540, BW23_2727.
3) 6-Phospho-D-gluconate <=> D-Ribulose 5-phosphate. 6-Phospho-D-gluconate + NADP+ <=> D-Ribulose 5-phosphate + CO2 + NADPH + H+ (R01528, EC 1.1.1.44). Catalysed by 6-phosphogluconate dehydrogenase: gnd (BW23_4668). Alternatively: 6-Phospho-D-gluconate + NAD+ <=> D-Ribulose 5-phosphate + CO2 + NADH + H+ (R10221, EC 1.1.1.343). Catalysed by 6-phosphogluconate dehydrogenase: gnd.
4) D-Ribulose 5-phosphate <=> D-Xylulose 5-phosphate (R01529, EC 5.1.3.1). Catalysed by ribulose-phosphate 3-epimerase: rpe (BW23_1213).
5) From the product of step 3: D-Ribulose 5-phosphate <=> D-Ribose 5-phosphate. D-Ribose 5-phosphate <=> D-Ribulose 5-phosphate (R01056, EC 5.3.1.6). Catalysed by ribose 5-phosphate isomerase A: rpiA (BW23_179).

Name of this pathway: Metabolic pathways - Burkholderia ubonensis
KEGG pathway bub01100
Class: Pathway map
